One subsystem of 2702.424 (emmamglass/bacterialvaginosis_interactions), a genome-scale metabolic model of Gardnerella vaginalis: 4 reactions and 8 genes.
The model file names no subsystems; reactions are grouped by the subsystem or pathway that their identifiers have in BiGG, VMH, KEGG or MetaCyc, so a group may be only a fragment of its pathway.
The model names genes by KEGG entries, such as smur:BWP33_05770. These are probably homologs, not this organism's own genes.

reaction | equation | compartment | EC | gene rule | PMID
Udp-N-Acetylmuramoyl-L-Alanyl-D-Glutamate:(L)-Meso-2,6-Diaminoheptanedioate Gamma-Ligase (Adp-Forming) | ATP + meso-2,6-Diaminopimelate + UDP-N-acetylmuramoyl-L-alanyl-D-glutamate => UDP-N-acetylmuramoyl-L-alanyl-D-gamma-glutamyl-meso-2-6-diaminopimelate + ADP + H+ + Phosphate | cytosol | 6.3.2.13 | smur:BWP33_05770 or mfi:DSM1535_2423 or pacd:EGX94_09825 or blo:BL1356 | -
UDP-N-acetylmuramoyl-L-alanyl-D-glutamyl-meso-2,6-diaminopimeloyl-D-alanyl-D-alanine synthetase | Ala-Ala + ATP + UDP-N-acetylmuramoyl-L-alanyl-D-gamma-glutamyl-meso-2-6-diaminopimelate <=> UDP-N-acetylmuramoyl-L-alanyl-D-glutamyl-6-carboxy-L-lysyl-D-alanyl- D-alanine + ADP + Phosphate + H+ | cytosol | 6.3.2.10, 6.3.2.15 | slac:SKTS_14590 or gva:HMPREF0424_1105 | -
Acetyl-L,L-diaminopimelate aminotransferase | 2-Oxoglutarate + N-acetyl-LL-2,6-diaminopimelate <=> L-2-Acetamido-6-oxopimelate + L-Glutamate | cytosol | 2.6.1.- | sale:EPH95_01990 | -
N-Succinyl-LL-2,6-diaminoheptanedioate amidohydrolase | N-Succinyl-L-2,6-diaminopimelate + H2O <=> LL-2,6-Diaminopimelate + Succinate | cytosol | 3.5.1.18 | smn:SMA_1759 | -

Subsystem: Lysine biosynthesis